Efferocytosis - Helicobacter pylori Rif1
KEGG pathway her04148
Organism: Helicobacter pylori Rif1 (Prokaryotes > Bacteria > Campylobacterota > Helicobacter)
Derived from the reference map by orthology, which does not show that the pathway is active here.
Class: Cellular Processes > Transport and catabolism

## Genes
C695_07240: arginase [K01476; EC 3.5.3.1]
C695_08000: ubiquinol-cytochrome c reductase, iron-sulfur subunit [K00411; EC 7.1.1.8]
